Fe(II) oxidation in an organism or community that the file does not name
Subsystem of VYCS01-draft (chinnyy/Gapseq_sponge_MAGs), a genome-scale metabolic model of an organism or community that the file does not name. It holds 18 reactions and 12 genes.

1. NADH dehydrogenase (ubiquinone-8 & 3 protons) (periplasm), EC 7.1.1.2, 1.6.5.3
   5 H+ [cytosol] + NADH [cytosol] + Ubiquinone-8 [cytosol] ⇌ NAD [cytosol] + 4 H+ [extracellular space] + Ubiquinol-8 [cytosol]
   Genes: (contig_1_259675_258152 or contig_1_261732_260194 or contig_1_258116_257055 or contig_1_257119_256634) and contig_1_262530_262021 and contig_1_265956_265459 and contig_1_265435_264320 and contig_1_264317_263439 and contig_1_662037_662837

2. dihydronicotinamide adenine dinucleotide-coenzyme Q reductase, EC 7.1.1.2, 1.6.5.3
   H+ + NADH + Ubiquinone-8 → NAD + Ubiquinol-8  (cytosol)
   Genes: (contig_1_259675_258152 or contig_1_261732_260194 or contig_1_258116_257055 or contig_1_257119_256634) and contig_1_262530_262021 and contig_1_265956_265459 and contig_1_265435_264320 and contig_1_264317_263439 and contig_1_662037_662837

3. Complex I dehydrogenase, EC 7.1.1.2, 1.6.5.3
   H+ + NADH + Ubiquinone-6 → NAD + Ubiquinol-6  (cytosol)
   Genes: (contig_1_259675_258152 or contig_1_261732_260194 or contig_1_258116_257055 or contig_1_257119_256634) and contig_1_262530_262021 and contig_1_265956_265459 and contig_1_265435_264320 and contig_1_264317_263439 and contig_1_662037_662837

4. ubiquinol---cytochrome-c reductase, EC 7.1.1.8, 1.10.2.2
   2 Cytochrome c3+ [extracellular space] + Ubiquinol-8 [extracellular space] → 2 H+ [cytosol] + 2 Cytochrome c2+ [extracellular space] + Ubiquinone-8 [extracellular space]
   Genes: contig_1_721721_722329

5. NADH dehydrogenase (methylmenaquinone-7 & 4 protons), EC 7.1.1.2, 1.6.5.3
   5 H+ [cytosol] + NADH [cytosol] + methylmenaquinone 7 [cytosol] ⇌ NAD [cytosol] + 4 H+ [extracellular space] + methymenaquinol 7 [cytosol]
   Genes: (contig_1_259675_258152 or contig_1_261732_260194 or contig_1_258116_257055 or contig_1_257119_256634) and contig_1_262530_262021 and contig_1_265956_265459 and contig_1_265435_264320 and contig_1_264317_263439 and contig_1_662037_662837

6. Ferrocytochrome-c:oxygen oxidoreductase, EC 7.1.1.9
   4 H+ + O2 + 4 Cytochrome c2+ → 2 H2O + 4 Cytochrome c3+  (cytosol)
   Genes: contig_1_300929_299439

7. Ubiquinol:ferricytochrome-c oxidoreductase, EC 7.1.1.8, 1.10.2.2
   2 Cytochrome c3+ + QH2 → 2 H+ + 2 Cytochrome c2+ + Q  (cytosol)
   Genes: contig_1_721721_722329

8. cytochrome-c reductase (menaquinol 7: 3 protons), EC 7.1.1.8, 1.10.2.2
   H+ [cytosol] + 2 Cytochrome c3+ [cytosol] + mql7 [cytosol] ⇌ 2 Cytochrome c2+ [cytosol] + 3 H+ [extracellular space] + Menaquinone 7 [cytosol]
   Genes: contig_1_721721_722329

9. quinone reductase, EC 7.1.1.2, 1.6.5.3
   H+ + NADH + Menaquinone 7 → NAD + mql7  (cytosol)
   Genes: (contig_1_259675_258152 or contig_1_261732_260194 or contig_1_258116_257055 or contig_1_257119_256634) and contig_1_262530_262021 and contig_1_265956_265459 and contig_1_265435_264320 and contig_1_264317_263439 and contig_1_662037_662837

10. NADH dehydrogenase (menaquinone-7 & 4 protons), EC 7.1.1.2, 1.6.5.3
   5 H+ [cytosol] + NADH [cytosol] + Menaquinone 7 [cytosol] → NAD [cytosol] + 4 H+ [extracellular space] + mql7 [cytosol]
   Genes: (contig_1_259675_258152 or contig_1_261732_260194 or contig_1_258116_257055 or contig_1_257119_256634) and contig_1_262530_262021 and contig_1_265956_265459 and contig_1_265435_264320 and contig_1_264317_263439 and contig_1_662037_662837

11. NADH:ubiquinone oxidoreductase, EC 7.1.1.2, 1.6.5.3
   H+ + NADH + Q → NAD + QH2  (cytosol)
   Genes: (contig_1_259675_258152 or contig_1_261732_260194 or contig_1_258116_257055 or contig_1_265459_264320 or contig_1_257119_256634) and contig_1_262530_262021 and contig_1_265956_265459 and contig_1_264317_263439 and contig_1_662037_662837

12. cytochrome-c reductase (ubiquinol8: 4 protons translocated), EC 7.1.1.8, 1.10.2.2
   2 Cytochrome c3+ [cytosol] + Ubiquinol-8 [cytosol] → 2 Cytochrome c2+ [cytosol] + 2 H+ [extracellular space] + Ubiquinone-8 [cytosol]
   Genes: contig_1_721721_722329

13. NADH dehydrogenase (menaquinone-8 & 0 protons), EC 7.1.1.2, 1.6.5.3
   H+ + NADH + Menaquinone 8 → NAD + Menaquinol 8  (cytosol)
   Genes: (contig_1_259675_258152 or contig_1_261732_260194 or contig_1_258116_257055 or contig_1_257119_256634) and contig_1_262530_262021 and contig_1_265956_265459 and contig_1_265435_264320 and contig_1_264317_263439 and contig_1_662037_662837

14. NADH dehydrogenase (menaquinone-8 & 3 protons) (periplasm), EC 7.1.1.2, 1.6.5.3
   NAD [cytosol] + 3 H+ [extracellular space] + Menaquinol 8 [cytosol] → 4 H+ [cytosol] + NADH [cytosol] + Menaquinone 8 [cytosol]
   Genes: (contig_1_259675_258152 or contig_1_261732_260194 or contig_1_258116_257055 or contig_1_257119_256634) and contig_1_262530_262021 and contig_1_265956_265459 and contig_1_265435_264320 and contig_1_264317_263439 and contig_1_662037_662837

15. NADH dehydrogenase (menaquinone-8 & 2 protons), EC 7.1.1.2, 1.6.5.3
   3 H+ [cytosol] + NADH [cytosol] + Menaquinone 8 [cytosol] → NAD [cytosol] + 2 H+ [extracellular space] + Menaquinol 8 [cytosol]
   Genes: (contig_1_259675_258152 or contig_1_261732_260194 or contig_1_258116_257055 or contig_1_257119_256634) and contig_1_262530_262021 and contig_1_265956_265459 and contig_1_265435_264320 and contig_1_264317_263439 and contig_1_662037_662837

16. NADH dehydrogenase (demethylmenaquinone-8 & 3 protons) (periplasm), EC 7.1.1.2, 1.6.5.3
   NAD [cytosol] + 3 H+ [extracellular space] + 2-Demethylmenaquinol 8 [cytosol] → 4 H+ [cytosol] + NADH [cytosol] + 2-Demethylmenaquinone 8 [cytosol]
   Genes: (contig_1_259675_258152 or contig_1_261732_260194 or contig_1_258116_257055 or contig_1_257119_256634) and contig_1_262530_262021 and contig_1_265956_265459 and contig_1_265435_264320 and contig_1_264317_263439 and contig_1_662037_662837

17. quinone reductase, EC 7.1.1.2, 1.6.5.3
   H+ + NADH + 2-Demethylmenaquinone 8 → NAD + 2-Demethylmenaquinol 8  (cytosol)
   Genes: (contig_1_259675_258152 or contig_1_261732_260194 or contig_1_258116_257055 or contig_1_257119_256634) and contig_1_262530_262021 and contig_1_265956_265459 and contig_1_265435_264320 and contig_1_264317_263439 and contig_1_662037_662837

18. NADH dehydrogenase (demethylmenaquinone-8 & 2.8 protons), EC 7.1.1.2, 1.6.5.3
   3.8 H+ [cytosol] + NADH [cytosol] + 2-Demethylmenaquinone 8 [cytosol] → NAD [cytosol] + 2.8 H+ [extracellular space] + 2-Demethylmenaquinol 8 [cytosol]
   Genes: (contig_1_259675_258152 or contig_1_261732_260194 or contig_1_258116_257055 or contig_1_257119_256634) and contig_1_262530_262021 and contig_1_265956_265459 and contig_1_265435_264320 and contig_1_264317_263439 and contig_1_662037_662837

Genes: contig_1_300929_299439, contig_1_259675_258152, contig_1_261732_260194, contig_1_258116_257055, contig_1_257119_256634, contig_1_262530_262021, contig_1_265956_265459, contig_1_265435_264320, contig_1_264317_263439, contig_1_662037_662837, contig_1_721721_722329, contig_1_265459_264320